Glyoxylate and dicarboxylate metabolism in Enterococcus faecalis 12030
Subsystem of AGORA2 Enterococcus faecalis 12030, a genome-scale metabolic model of Enterococcus faecalis 12030, version 2.01. It holds 3 reactions and 2 genes.

1. Phosphoglycolate Phosphatase (PGLYCP), EC 3.1.3.18
   2-phosphonatoglycolate(3-) + H2O → glycolate + phosphate  (cytosol)
   Genes: WM5_RS06165

2. tartronate semialdehyde reductase irreversible (TRSAR)
   2-Hydroxy-3-oxopropanoate + H+ + NADH → D-glycerate + NAD+  (cytosol)
   Genes: WM5_RS18025

3. tartronate semialdehyde reductase, NADP (TRSARry), EC 1.1.1.60
   2-Hydroxy-3-oxopropanoate + H+ + NADPH ⇌ D-glycerate + NADP+  (cytosol)
   Genes: WM5_RS18025